A KEGG organism pathway
Organism: Desulfitobacterium hafniense Y51 (Prokaryotes > Bacteria > Clostridia > Desulfitobacterium)
Projected from a reference pathway through KEGG orthologs, so not all of it need apply to this organism.

Reaction sequence 1:
Step 1: L-Aspartate => 4-Phospho-L-aspartate. ATP + L-Aspartate <=> ADP + 4-Phospho-L-aspartate (R00480, EC 2.7.2.4). Catalysed by aspartate kinase: DSY2077, DSY2499.
Step 2: 4-Phospho-L-aspartate => L-Aspartate 4-semialdehyde. L-Aspartate 4-semialdehyde + Orthophosphate + NADP+ <=> 4-Phospho-L-aspartate + NADPH + H+ (R02291, EC 1.2.1.11). Catalysed by aspartate-semialdehyde dehydrogenase: DSY2500.
Step 3: L-Aspartate 4-semialdehyde <=> L-Homoserine. L-Homoserine + NAD+ <=> L-Aspartate 4-semialdehyde + NADH + H+ (R01773, EC 1.1.1.3). Catalysed by homoserine dehydrogenase: DSY1363, DSY3981. Alternatively: L-Homoserine + NADP+ <=> L-Aspartate 4-semialdehyde + NADPH + H+ (R01775, EC 1.1.1.3). Catalysed by homoserine dehydrogenase: DSY1363, DSY3981.
Step 4: L-Homoserine => O-Phospho-L-homoserine. ATP + L-Homoserine <=> ADP + O-Phospho-L-homoserine (R01771, EC 2.7.1.39). Catalysed by homoserine kinase: DSY1362.
Step 5: O-Phospho-L-homoserine => L-Threonine. O-Phospho-L-homoserine + H2O <=> L-Threonine + Orthophosphate (R01466, EC 4.2.3.1). Catalysed by threonine synthase: DSY1894.

Reaction sequence 2:
Step 1: 3-Phospho-D-glycerate <=> 3-Phosphonooxypyruvate. 3-Phospho-D-glycerate + NAD+ <=> 3-Phosphonooxypyruvate + NADH + H+ (R01513, EC 1.1.1.95). Catalysed by D-3-phosphoglycerate dehydrogenase / 2-oxoglutarate reductase: DSY4683.
Step 2: 3-Phosphonooxypyruvate <=> O-Phospho-L-serine. O-Phospho-L-serine + 2-Oxoglutarate <=> 3-Phosphonooxypyruvate + L-Glutamate (R04173, EC 2.6.1.52). Catalysed by phosphoserine aminotransferase: DSY4684.
Step 3: O-Phospho-L-serine => L-Serine. O-Phospho-L-serine + H2O <=> L-Serine + Orthophosphate (R00582, EC 3.1.3.3). Catalysed by phosphoserine phosphatase: DSY1834.

Reaction sequence 3:
Step 1: Glycine + Lipoylprotein <=> [Protein]-S8-aminomethyldihydrolipoyllysine + CO2 (R03425, EC 1.4.4.2). Catalysed by glycine cleavage system P protein (glycine dehydrogenase) subunit 1: DSY2878; glycine cleavage system P protein (glycine dehydrogenase) subunit 2: DSY2877.
Step 2: [Protein]-S8-aminomethyldihydrolipoyllysine + Tetrahydrofolate <=> Dihydrolipoylprotein + 5,10-Methylenetetrahydrofolate + Ammonia (R04125, EC 2.1.2.10). Catalysed by glycine cleavage system T protein (aminomethyltransferase): DSY2880.
Step 3: Dihydrolipoylprotein => Lipoylprotein. Dihydrolipoylprotein + NAD+ <=> Lipoylprotein + NADH + H+ (R03815, EC 1.8.1.4). Catalysed by dihydrolipoyl dehydrogenase: DSY2918, DSY4139, DSY4281.
Step 4: From the substrate of step 2: Glycine + Tetrahydrofolate => Ammonia + 5,10-Methylenetetrahydrofolate. Glycine + Tetrahydrofolate + NAD+ <=> 5,10-Methylenetetrahydrofolate + Ammonia + CO2 + NADH + H+ (R01221, EC 1.4.1.27). Catalysed by glycine cleavage system P protein (glycine dehydrogenase) subunit 1: DSY2878; glycine cleavage system P protein (glycine dehydrogenase) subunit 2: DSY2877; dihydrolipoyl dehydrogenase: DSY2918, DSY4139, DSY4281; glycine cleavage system T protein (aminomethyltransferase): DSY2880; glycine cleavage system H protein: DSY2879, DSY4137, DSY4282.

Further reactions:
Glycine <=> L-Serine. 5,10-Methylenetetrahydrofolate + Glycine + H2O <=> Tetrahydrofolate + L-Serine (R00945, EC 2.1.2.1). Catalysed by glycine hydroxymethyltransferase: DSY4927.
L-Serine => Pyruvate. L-Serine <=> Pyruvate + Ammonia (R00220, EC 4.3.1.17, 4.3.1.19). Catalysed by L-serine dehydratase: DSY2675, DSY2676; threonine dehydratase: DSY4244, DSY4319.
L-Threonine <=> Glycine. L-Threonine <=> Glycine + Acetaldehyde (R00751, EC 4.1.2.48). Catalysed by threonine aldolase: DSY4242.
Betaine => N,N-Dimethylglycine. Betaine + Co(I) corrinoid protein <=> N,N-Dimethylglycine + Methyl-Co(III) corrinoid protein (R12787, EC 2.1.1.376). Catalysed by glycine betaine---corrinoid protein Co-methyltransferase: DSY3156.
Glycine <=> L-Allothreonine. L-Allothreonine <=> Glycine + Acetaldehyde (R06171, EC 4.1.2.48). Catalysed by threonine aldolase: DSY4242.
L-Threonine => 2-Oxobutanoate. L-Threonine <=> 2-Oxobutanoate + Ammonia (R00996, EC 4.3.1.19). Catalysed by threonine dehydratase: DSY4244, DSY4319.
L-Serine <=> D-Serine (R00589, EC 5.1.1.10). Catalysed by amino-acid racemase: DSY4104.
D-Serine <=> Pyruvate. D-Serine <=> Pyruvate + Ammonia (R00221, EC 4.3.1.18). Catalysed by D-serine dehydratase: DSY1743.
L-Serine => Phosphatidylserine. CDP-diacylglycerol + L-Serine <=> CMP + Phosphatidylserine (R01800, EC 2.7.8.8). Catalysed by CDP-diacylglycerol---serine O-phosphatidyltransferase: DSY1871.
L-Serine => L-Tryptophan. L-Serine + Indoleglycerol phosphate <=> L-Tryptophan + D-Glyceraldehyde 3-phosphate + H2O (R02722, EC 4.2.1.20). Catalysed by tryptophan synthase alpha chain: DSY3201; tryptophan synthase beta chain: DSY3200; tryptophan synthase beta chain: DSY4462.
D-Glycerate <=> Hydroxypyruvate. D-Glycerate + NAD+ <=> Hydroxypyruvate + NADH + H+ (R01388, EC 1.1.1.29, 1.1.1.81). Catalysed by glycerate dehydrogenase: DSY0996; glyoxylate/hydroxypyruvate/2-ketogluconate reductase: DSY3442.
D-Glycerate <=> Hydroxypyruvate. D-Glycerate + NADP+ <=> Hydroxypyruvate + NADPH + H+ (R01392, EC 1.1.1.79, 1.1.1.81). Catalysed by glyoxylate/hydroxypyruvate/2-ketogluconate reductase: DSY3442.
D-Glycerate => 2-Phospho-D-glycerate. D-Glycerate + ATP <=> 2-Phospho-D-glycerate + ADP (R08572, EC 2.7.1.165). Catalysed by glycerate 2-kinase: DSY2120.
2-Phospho-D-glycerate <=> 3-Phospho-D-glycerate (R01518, EC 5.4.2.12). Catalysed by 2,3-bisphosphoglycerate-independent phosphoglycerate mutase: DSY4839.

Compounds on the reference map, across all species:
CO2; Ammonia; Pyruvate; Glycine; Glyoxylate; L-Aspartate; L-Serine; L-Tryptophan; L-Cysteine; Tetrahydrofolate; 2-Oxobutanoate; Choline; 5,10-Methylenetetrahydrofolate; Hydroxypyruvate; L-Threonine; 3-Phospho-D-glycerate; Sarcosine; D-Glycerate; L-Homoserine; Creatine; 5-Aminolevulinate; L-Aspartate 4-semialdehyde; Methylglyoxal; Betaine aldehyde; Guanidinoacetate; 2-Phospho-D-glycerate; Betaine; D-Serine; 1,3-Diaminopropane; O-Phospho-L-serine; N,N-Dimethylglycine; O-Phospho-L-homoserine; [Protein]-S8-aminomethyldihydrolipoyllysine; Aminoacetone; Lipoylprotein; L-Cystathionine; Phosphatidylserine; Dihydrolipoylprotein; 4-Phospho-L-aspartate; (R)-1-Aminopropan-2-ol; 3-Phosphonooxypyruvate; L-2,4-Diaminobutanoate; L-2-Amino-3-oxobutanoic acid; L-Allothreonine; Ectoine; N(gamma)-Acetyldiaminobutyrate; 5-Hydroxyectoine; N(alpha)-Acetyl-L-2,4-diaminobutyrate

Name of this pathway: Glycine, serine and threonine metabolism - Desulfitobacterium hafniense Y51
KEGG pathway dsy00260
Class: Metabolism > Amino acid metabolism

Serine is derived from 3-phospho-D-glycerate, an intermediate of glycolysis, and glycine is derived from serine. Threonine is an essential amino acid, which animals cannot synthesize. In bacteria and plants, threonine is derived from aspartate.

Modules complete in this genome:
Serine biosynthesis, glycerate-3P => serine (M00020)
Threonine biosynthesis, aspartate => homoserine => threonine (M00018)
Glycine cleavage system (M00621)

Related pathways:
Glycolysis / Gluconeogenesis; Citrate cycle (TCA cycle); Purine metabolism; Alanine, aspartate and glutamate metabolism; Cysteine and methionine metabolism; Valine, leucine and isoleucine biosynthesis; Lysine biosynthesis; Arginine and proline metabolism; Cyanoamino acid metabolism; D-Amino acid metabolism; Glycerophospholipid metabolism; Pyruvate metabolism; Glyoxylate and dicarboxylate metabolism; Propanoate metabolism; Methane metabolism; Porphyrin metabolism; Sulfur metabolism
